One subsystem of Cellulomonas_SEED_model (itsamit/GCM), a genome-scale metabolic model of an organism or community that the file does not name: 3 reactions and 3 genes.
The model file names no subsystems; reactions are grouped by the subsystem or pathway that their identifiers have in BiGG, VMH, KEGG or MetaCyc, so a group may be only a fragment of its pathway.

- D-arabino-6-Phospho-hex-3-ulose <=> D-fructose-6-phosphate in the cytosol_0. D arabino hex 3 ulose 6 phosphate isomerase (EC 5.3.1.27), encoded by fig|6666666.1000126.peg.3298.
- ATP + D-fructose-6-phosphate <=> ADP + H+ + D-fructose-1,6-bisphosphate in the cytosol_0. ATP:D-fructose-6-phosphate 1-phosphotransferase (EC 2.7.1.11), encoded by fig|6666666.1000126.peg.1037.
- D-fructose-1,6-bisphosphate <=> Glycerone-phosphate + Glyceraldehyde3-phosphate in the cytosol_0. D fructose 1 6 bisphosphate D glyceraldehyde 3 phosphate lyase glycerone phosphate forming (EC 4.1.2.13), encoded by fig|6666666.1000126.peg.2238.

Genes: fig|6666666.1000126.peg.1037, fig|6666666.1000126.peg.2238, fig|6666666.1000126.peg.3298

Subsystem: Methane metabolism